reduced_model_S42 (LewisLabUCSD/iCHO3K): NUCLEOTIDE SALVAGE PATHWAY
Organism: an organism or community that the file does not name
3 reactions and 2 genes.

1. adenine phosphoribosyltransferase (ADPT), EC 2.4.2.7, 2.4.2.8
   adenine + 5-phospho-alpha-d-ribose 1-diphosphate → amp c10h12n5o7p + diphosphate  (cytosol)
   Genes: Aprt

2. guanine phosphoribosyltransferase (GUAPRT), EC 2.4.2.22, 2.4.2.7, 2.4.2.8
   5-phospho-alpha-d-ribose 1-diphosphate + guanine → diphosphate + gmp c10h12n5o8p  (cytosol)
   Genes: Hprt1

3. hypoxanthine phosphoribosyltransferase (Hypoxanthine) (HXPRT), EC 2.4.2.8
   5-phospho-alpha-d-ribose 1-diphosphate + hypoxanthine → diphosphate + imp c10h11n4o8p  (cytosol)
   Genes: Hprt1